One subsystem of Path2Models BMID000000141942, a genome-scale metabolic model of Xanthomonas campestris pv. campestris (strain 8004): 26 reactions and 59 genes.
The model assigns no subsystems; reactions are grouped by the KEGG pathway of their KEGG reaction, so a group may be only a fragment of its pathway. Arrows are two-way because the pipeline did not curate directions.

reaction | equation | compartment | EC | gene rule | PMID
isocitrate hydro-lyase (cis-aconitate-forming) | H2O + cis-aconitate(3-) <-> isocitrate(3-) | intracellular | 4.2.1.3 | XC_2326 or XC_2329 or XC_3213 | -
isocitrate glyoxylate-lyase (succinate-forming) | isocitrate(3-) <-> succinate(2-) + glyoxylate | intracellular | 4.1.3.1 | XC_0248 | -
acetyl-CoA:glyoxylate C-acetyltransferase (thioester-hydrolysing, carboxymethyl-forming) | H2O + acetyl-CoA(4-) + glyoxylate <-> H(+) + CoA + (S)-malate | intracellular | 2.3.3.9, 4.1.3.2 | XC_0247 or MetaCyc_GCQG_244_MONOMER | -
(S)-malate:NAD+ oxidoreductase | H(+) + NADH(2-) + oxaloacetate <-> NAD(+) + (S)-malate | intracellular | 1.1.1.299, 1.1.1.37, 1.1.1.38 | XC_3307 or MetaCyc_GCQG_3330_MONOMER | -
(S)-Malate:CoA ligase (ADP-forming) | CoA + ATP + (S)-malate <-> (S)-malyl-CoA + ADP + phosphate | intracellular | 6.2.1.9 | MetaCyc_GCQG_1062_MONOMER | -
(3S)-3-carboxy-3-hydroxypropanoyl-CoA glyoxylate-lyase (acetyl-CoA-forming) | acetyl-CoA(4-) + glyoxylate <-> (S)-malyl-CoA | intracellular | 4.1.3.24 | - | -
Formate:NAD+ oxidoreductase | formate + NAD(+) <-> NADH(2-) + CO(2) | intracellular | 1.2.1.2 | XC_1452 or MetaCyc_GCQG_1764_MONOMER | -
glycine synthase | glycine + (6S)-5,6,7,8-tetrahydrofolate + NAD(+) <-> NADH(2-) + CO(2) + NH4(+) + (6R)-5,10-methylenetetrahydrofolate | intracellular | 1.4.4.2, 1.8.1.4, 2.1.2.10 | XC_1233 or XC_1232 or MetaCyc_GCQG_3147_MONOMER | -
Formate:ferricytochrome-b1 oxidoreductase | H(+) + CO(2) + ferrocytochrome b1 <-> formate + ferricytochrome b1 | intracellular | 1.2.2.1 | MetaCyc_GCQG_1764_MONOMER | -
10-Formyltetrahydrofolate amidohydrolase | H2O + 10-formyltetrahydrofolate(2-) <-> H(+) + formate + (6S)-5,6,7,8-tetrahydrofolate | intracellular | 3.5.1.10 | XC_0322 or MetaCyc_GCQG_318_MONOMER | -
N-Formyl-L-glutamate amidohydrolase | formate + L-glutamate <-> N-formyl-L-glutamate(2-) + H2O | intracellular | 3.5.1.68 | MetaCyc_GCQG_2668_MONOMER | -
5,10-Methylenetetrahydrofolate:glycine hydroxymethyltransferase | (6R)-5,10-methylenetetrahydrofolate + H2O + glycine <-> L-serine + (6S)-5,6,7,8-tetrahydrofolate | intracellular | 2.1.2.1 | XC_3544 or XC_1232 or MetaCyc_GCQG_471_MONOMER or MetaCyc_GCQG_3571_MONOMER | -
L-Serine:glyoxylate aminotransferase | L-serine + glyoxylate <-> glycine + 3-hydroxypyruvate | intracellular | 2.6.1.45 | XC_3544 or MetaCyc_GCQG_290_MONOMER | -
D-Glycerate:NADP+ 2-oxidoreductase | H(+) + 3-hydroxypyruvate + NADPH <-> D-glycerate + NADP(+) | intracellular | 1.1.1.79, 1.1.1.81, 1.1.1.92 | - | -
ATP:(R)-glycerate 3-phosphotransferase | H(+) + 3-phospho-D-glycerate + ADP <-> D-glycerate + ATP | intracellular | 2.7.1.31 | XC_4315 or MetaCyc_GCQG_4351_MONOMER | -
(R)-Glycerate:NADP+ oxidoreductase | H(+) + 2-hydroxy-3-oxopropanoate + NADPH <-> D-glycerate + NADP(+) | intracellular | 1.1.1.60 | MetaCyc_GCQG_2990_MONOMER | -
(R)-3-Hydroxybutanoyl-CoA:NADP+ oxidoreductase | H(+) + acetoacetyl-CoA(4-) + NADPH <-> (R)-3-hydroxybutanoyl-CoA(4-) + NADP(+) | intracellular | 1.1.1.36 | XC_0809 or XC_1821 | -
(3R)-3-Hydroxybutanoyl-CoA hydro-lyase | H2O + crotonoyl-CoA(4-) <-> (R)-3-hydroxybutanoyl-CoA(4-) | intracellular | 1.1.1.36, 4.2.1.55 | XC_2700 or MetaCyc_GCQG_2712_MONOMER | -
L-Glutamate:ammonia ligase (ADP-forming) | H(+) + L-glutamine zwitterion + ADP + phosphate <-> NH4(+) + ATP + L-glutamate | intracellular | 6.3.1.2 | XC_0194 or XC_1768 or XC_1770 or MetaCyc_GCQG_191_MONOMER or MetaCyc_GCQG_561_MONOMER or MetaCyc_GCQG_1770_MONOMER or MetaCyc_GCQG_1772_MONOMER | -
4-hydroxy-2-oxoglutarate glyoxylate-lyase (pyruvate-forming) | pyruvate + glyoxylate <-> 4-hydroxy-2-oxoglutarate(2-) | intracellular | 4.1.1.3, 4.1.2.14, 4.1.3.16 | XC_1973 | -
citrate hydro-lyase (cis-aconitate-forming) | H2O + cis-aconitate(3-) <-> citrate | intracellular | 4.2.1.3, 4.2.1.4 | XC_2326 or XC_2329 or XC_3213 or MetaCyc_GCQG_2335_MONOMER or MetaCyc_GCQG_2338_MONOMER or MetaCyc_GCQG_3225_MONOMER | -
acetyl-CoA:oxaloacetate C-acetyltransferase (thioester-hydrolysing) | H2O + acetyl-CoA(4-) + oxaloacetate <-> H(+) + CoA + citrate | intracellular | 2.3.3.1, 2.3.3.3, 4.1.3.7 | XC_0944 or MetaCyc_GCQG_942_MONOMER | -
Acetyl-CoA:acetyl-CoA C-acetyltransferase | CoA + acetoacetyl-CoA(4-) <-> 2 acetyl-CoA(4-) | intracellular | 2.3.1.16, 2.3.1.9 | XC_0204 or XC_2943 | -
2-Phosphoglycolate phosphohydrolase | H2O + 2-phosphonatoglycolate(3-) <-> glycolate + phosphate | intracellular | 3.1.3.18 | XC_0581 or XC_0977 or XC_1847 or XC_3649 or MetaCyc_GCQG_1850_MONOMER or MetaCyc_GCQG_3674_MONOMER | -
D-Ribulose 1,5-bisphosphate oxygenase | 2 H(+) + 3-phospho-D-glycerate + 2-phosphonatoglycolate(3-) <-> D-ribulose 1,5-bisphosphate(4-) + dioxygen | intracellular | 4.1.1.-, 4.1.1.39 | XC_0539 or XC_0540 or XC_1552 | -
hydrogen-peroxide:hydrogen-peroxide oxidoreductase | 2 H2O + dioxygen <-> 2 hydrogen peroxide | intracellular | 1.11.1.21, 1.11.1.6 | XC_3139 or XC_3993 or XC_4037 or MetaCyc_GCQG_3050_MONOMER or MetaCyc_GCQG_3151_MONOMER or MetaCyc_GCQG_4024_MONOMER or MetaCyc_GCQG_4069_MONOMER | -

Genes: XC_2326, XC_2329, XC_3213, MetaCyc_GCQG_2335_MONOMER, MetaCyc_GCQG_2338_MONOMER, MetaCyc_GCQG_3225_MONOMER, XC_0944, MetaCyc_GCQG_942_MONOMER, XC_3307, MetaCyc_GCQG_3330_MONOMER, XC_0204, XC_2943, XC_0194, XC_1768, XC_1770, MetaCyc_GCQG_191_MONOMER, MetaCyc_GCQG_561_MONOMER, MetaCyc_GCQG_1770_MONOMER, MetaCyc_GCQG_1772_MONOMER, XC_4315, MetaCyc_GCQG_4351_MONOMER, XC_3544, XC_1232, MetaCyc_GCQG_471_MONOMER, MetaCyc_GCQG_3571_MONOMER, XC_0247, MetaCyc_GCQG_244_MONOMER, XC_1973, XC_0248, XC_0322, MetaCyc_GCQG_318_MONOMER, XC_1452, MetaCyc_GCQG_1764_MONOMER, XC_0581, XC_0977, XC_1847, XC_3649, MetaCyc_GCQG_1850_MONOMER, MetaCyc_GCQG_3674_MONOMER, XC_0809, XC_1821, XC_2700, MetaCyc_GCQG_2712_MONOMER, XC_1233, MetaCyc_GCQG_3147_MONOMER, XC_3139, XC_3993, XC_4037, MetaCyc_GCQG_3050_MONOMER, MetaCyc_GCQG_3151_MONOMER, MetaCyc_GCQG_4024_MONOMER, MetaCyc_GCQG_4069_MONOMER, XC_0539, XC_0540, XC_1552, MetaCyc_GCQG_290_MONOMER, MetaCyc_GCQG_2990_MONOMER, MetaCyc_GCQG_2668_MONOMER, MetaCyc_GCQG_1062_MONOMER

Subsystem: Glyoxylate and dicarboxylate metabolism